Threonine and Lysine Metabolism in an organism or community that the file does not name
Subsystem of SRR9222463.asm1 (Gibbons-Lab/2021_microbiome_course_data), a genome-scale metabolic model of an organism or community that the file does not name. It holds 17 reactions and 21 genes.
The model file names no subsystems; reactions are grouped by the subsystem or pathway that their identifiers have in BiGG, VMH, KEGG or MetaCyc, so a group may be only a fragment of its pathway.

reaction | equation | compartment | EC | gene rule | PMID
APPLDHr: Aminopropanol dehydrogenase reversible | Aminoacetone + H+ + NADH ⇌ 1-Aminopropan-2-ol + NAD+ | cytosol | 1.1.1.75, 2.3.1.37 | k79_99_9 | -
ASPK: Aspartate kinase | L-Aspartate + ATP ⇌ 4-Phospho-L-aspartate + ADP | cytosol | 2.7.2.4 | k79_127_38 or k79_21_16 | -
ASAD: Aspartate-semialdehyde dehydrogenase | L-Aspartate 4-semialdehyde + NADP+ + Phosphate ⇌ 4-Phospho-L-aspartate + H+ + NADPH | cytosol | 1.2.1.11 | k79_127_39 or k79_21_15 | -
ATHRDHr: L-allo-threonine dehydrogenase | L-Allo-threonine + NADP+ ⇌ L-2-Amino-3-oxobutanoate + H+ + NADPH | cytosol | 1.1.1.381 | - | -
HSDy: Homoserine dehydrogenase (NADPH) | L-Homoserine + NADP+ ⇌ L-Aspartate 4-semialdehyde + H+ + NADPH | cytosol | 1.1.1.3 | k79_21_16 | -
DHDPS: Dihydrodipicolinate synthase | L-Aspartate 4-semialdehyde + Pyruvate → 2,3-Dihydrodipicolinate + 2 H2O + H+ | cytosol | - | k79_127_37 or k79_21_14 or k79_53_26 | -
DHDPRy: Dihydrodipicolinate reductase (NADPH) | 2,3-Dihydrodipicolinate + H+ + NADPH → NADP+ + 2,3,4,5-Tetrahydrodipicolinate | cytosol | 1.3.1.26 | k79_21_13 or k79_73_22 | -
THDPS: Tetrahydrodipicolinate succinylase | H2O + Succinyl-CoA + 2,3,4,5-Tetrahydrodipicolinate → CoA + N-Succinyl-2-L-amino-6-oxoheptanedioate | cytosol | 2.3.1.117 | k79_21_12 | -
SDPTA: Succinyldiaminopimelate transaminase | 2-Oxoglutarate + N-Succinyl-LL-2,6-diaminoheptanedioate ⇌ L-Glutamate + N-Succinyl-2-L-amino-6-oxoheptanedioate | cytosol | 2.6.1.17 | k79_160_12 or k79_60_20 or k79_66_2 | -
PTHRpp: Phospho-L-threonine phosphatase (periplasmic) | H2O + L-Threonine O-3-phosphate → Phosphate + L-Threonine | periplasm | 3.1.3 | k79_104_55 | -
SDPDS: Succinyl-diaminopimelate desuccinylase | H2O + N-Succinyl-LL-2,6-diaminoheptanedioate → LL-2,6-Diaminoheptanedioate + Succinate | cytosol | 3.5.1.18 | - | -
DAPE: Diaminopimelate epimerase | LL-2,6-Diaminoheptanedioate ⇌ Meso-2,6-Diaminoheptanedioate | cytosol | 5.1.1.7 | k79_10_14 | -
DAPDC: Diaminopimelate decarboxylase | Meso-2,6-Diaminoheptanedioate + H+ → CO2 + L-Lysine | cytosol | 4.1.1.20 | k79_21_17 | -
LYSDC: Lysine decarboxylase | H+ + L-Lysine → 1,5-Diaminopentane + CO2 | cytosol | 4.1.1.18 | k79_20_33 | -
THRA2: L-allo-Threonine Aldolase | L-Allo-threonine → Acetaldehyde + Glycine | cytosol | - | k79_164_15 or k79_185_13 | -
THRS: Threonine synthase | H2O + O-Phospho-L-homoserine → Phosphate + L-Threonine | cytosol | 4.2.3.1 | - | -
THRA: Threonine aldolase | L-Threonine → Acetaldehyde + Glycine | cytosol | 4.1.2.48, 4.1.2.5 | k79_164_15 or k79_180_21 or k79_185_13 | -

Genes: k79_99_9, k79_127_39, k79_21_15, k79_127_38, k79_21_16, k79_21_17, k79_10_14, k79_21_13, k79_73_22, k79_127_37, k79_21_14, k79_53_26, k79_20_33, k79_104_55, k79_160_12, k79_60_20, k79_66_2, k79_21_12, k79_164_15, k79_180_21, k79_185_13